One subsystem of universe_archaea (cdanielmachado/carveme), a genome-scale metabolic model of an organism or community that the file does not name: 3 reactions.
The model file names no subsystems; reactions are grouped by the subsystem or pathway that their identifiers have in BiGG, VMH, KEGG or MetaCyc, so a group may be only a fragment of its pathway.

1. O-Phospho-L-Serine-dependent S-Suflocysteine Synthase
   H+ + O-Phospho-L-serine + Thiosulfate => Phosphate + S-Sulfo-L-cysteine  (cytosol)

2. CYST_II
   Hydrogen sulfide + O-Phospho-L-serine => L-Cysteine + Phosphate  (cytosol)

3. METRR
   L-Methionine <=> D-Methionine  (cytosol)

Subsystem: Cysteine and methionine metabolism